Generated by homology with MetaCyc database (JunGeng/Microbiota-D3): photosynthetic 3-hydroxybutanoate biosynthesis (engineered)
Organism: an organism or community that the file does not name
3 reactions and 3 genes.

reaction | equation | compartment | EC | gene rule | PMID
2,3-bisphosphoglycerate-independent phosphoglycerate mutase;2,3-bisphosphoglycerate-dependent phosphoglycerate mutase;cofactor-independent phosphoglycerate mutase | 2-phospho-D-glycerate ⇌ 3-phospho-D-glycerate | system | 5.4.2.12 | WP_022361601.1 | -
enolase;phosphoglycerate enolase;phosphopyruvate hydratase | 2-phospho-D-glycerate ⇌ phosphoenolpyruvate + H2O | system | 4.2.1.11 | WP_040892983.1 | -
pyruvate kinase | ADP + phosphoenolpyruvate + H+ → ATP + pyruvate | system | 2.7.1.40 | WP_040893101.1 | -